ecModel_batch (SysBioChalmers/EnzymeConstrained_humanModels): Sphingolipid metabolism (part 2 of 2)
Organism: Homo sapiens
233 reactions and 100 genes.

reaction | equation | compartment | EC | gene rule | PMID
(arm) | CMP-N-acetylneuraminate + GD1b -> pmet_HMR_8189 | Golgi apparatus | - | ST3GAL1 or ST3GAL4 or ST3GAL2 | -
(No1) | 8.6806e-06 prot_Q11201 [extracellular] + pmet_HMR_8189 [Golgi apparatus] -> CMP [Golgi apparatus] + GT1b [Golgi apparatus] + H+ [Golgi apparatus] | several | - | ST3GAL1 | -
(No1) | CMP-N-acetylneuraminate [Golgi apparatus] + GT1b [Golgi apparatus] + 0.00047081 prot_Q969X2 [extracellular] -> CMP [Golgi apparatus] + GQ1balpha [Golgi apparatus] + H+ [Golgi apparatus] | several | - | ST6GALNAC6 | -
(No1) | CMP-N-acetylneuraminate [Golgi apparatus] + GT1b [Golgi apparatus] + 0.00047081 prot_O15466 [extracellular] -> CMP [Golgi apparatus] + GQ1b [Golgi apparatus] + H+ [Golgi apparatus] | several | - | ST8SIA5 | -
(No2) | 0.00047081 prot_Q11206 [extracellular] + pmet_HMR_8189 [Golgi apparatus] -> CMP [Golgi apparatus] + GT1b [Golgi apparatus] + H+ [Golgi apparatus] | several | - | ST3GAL4 | -
(No3) | 8.6806e-06 prot_Q16842 [extracellular] + pmet_HMR_8189 [Golgi apparatus] -> CMP [Golgi apparatus] + GT1b [Golgi apparatus] + H+ [Golgi apparatus] | several | - | ST3GAL2 | -
(No1) | GM3 [Golgi apparatus] + UDP-N-acetyl-D-galactosamine [Golgi apparatus] + 3.0418e-08 prot_Q00973 [extracellular] -> GM2 [Golgi apparatus] + UDP [Golgi apparatus] | several | - | B4GALNT1 | -
(No1) | GM2 [Golgi apparatus] + UDP-galactose [Golgi apparatus] + 5.4616e-08 prot_O96024 [extracellular] -> GM1 [Golgi apparatus] + UDP [Golgi apparatus] | several | - | B3GALT4 | -
(arm) | CMP-N-acetylneuraminate + GM1 -> pmet_HMR_8188 | Golgi apparatus | - | ST3GAL1 or ST3GAL4 or ST3GAL2 | -
(No1) | 8.6806e-06 prot_Q11201 [extracellular] + pmet_HMR_8188 [Golgi apparatus] -> CMP [Golgi apparatus] + GD1a [Golgi apparatus] | several | - | ST3GAL1 | -
(No1) | CMP-N-acetylneuraminate [Golgi apparatus] + GD1a [Golgi apparatus] + 0.00047081 prot_Q969X2 [extracellular] -> CMP [Golgi apparatus] + GT1aalpha [Golgi apparatus] + H+ [Golgi apparatus] | several | - | ST6GALNAC6 | -
(No1) | CMP-N-acetylneuraminate [Golgi apparatus] + GD1a [Golgi apparatus] + 0.00047081 prot_O15466 [extracellular] -> CMP [Golgi apparatus] + GT1a [Golgi apparatus] + H+ [Golgi apparatus] | several | - | ST8SIA5 | -
(No2) | 0.00047081 prot_Q11206 [extracellular] + pmet_HMR_8188 [Golgi apparatus] -> CMP [Golgi apparatus] + GD1a [Golgi apparatus] | several | - | ST3GAL4 | -
(No3) | 8.6806e-06 prot_Q16842 [extracellular] + pmet_HMR_8188 [Golgi apparatus] -> CMP [Golgi apparatus] + GD1a [Golgi apparatus] | several | - | ST3GAL2 | -
(No1) | alpha-GalNAc-globoside [lysosome] + H+ [lysosome] + UDP [lysosome] + 1.7042e-05 prot_P17050 [extracellular] -> globoside [lysosome] + UDP-N-acetyl-D-galactosamine [lysosome] | several | - | NAGA | -
(No1) | D-galactosyl-N-acylsphingosine [Golgi apparatus] + PAPS [Golgi apparatus] + 0.0002572 prot_Q99999 [extracellular] -> H+ [Golgi apparatus] + PAP [Golgi apparatus] + sulfatide galactocerebroside [Golgi apparatus] | several | - | GAL3ST1 | -
(No1) | H2O [lysosome] + sulfatide galactocerebroside [lysosome] + 1.6534e-05 prot_P15289 [extracellular] -> D-galactosyl-N-acylsphingosine [lysosome] + H+ [lysosome] + sulfate [lysosome] | several | - | ARSA | -
(No1) | D-galactosyl-N-acylsphingosine [lysosome] + H2O [lysosome] + 0.00018275 prot_P54803 [extracellular] -> ceramide pool [lysosome] + galactose [lysosome] | several | - | GALC | -
(No1) | ceramide pool [lysosome] + H+ [lysosome] + H2O [lysosome] + 3.0466e-05 prot_Q13510 [extracellular] -> fatty acid-LD-TG1 pool [lysosome] + sphingosine [lysosome] | several | - | ASAH1 | -
N-Acylsphingosine Amidohydrolase (No1) | ceramide pool [lysosome] + H2O [lysosome] + 3.0466e-05 prot_Q13510 [extracellular] -> sphingosine [lysosome] + R Total [lysosome] | several | - | ASAH1 | -
(No1) | digalactosylceramide [lysosome] + H2O [lysosome] + 2.7778e-11 prot_P06280 [extracellular] -> D-galactosyl-N-acylsphingosine [lysosome] + galactose [lysosome] | several | - | GLA | -
(No1) | H2O [endoplasmic reticulum] + sphinganine-1-phosphate [endoplasmic reticulum] + 2.8607e-07 prot_Q9BX95 [extracellular] -> Pi [endoplasmic reticulum] + sphinganine [endoplasmic reticulum] | several | - | SGPP1 | -
(No1) | H2O [endoplasmic reticulum] + sphingosine-1-phosphate [endoplasmic reticulum] + 2.8607e-07 prot_Q9BX95 [extracellular] -> Pi [endoplasmic reticulum] + sphingosine [endoplasmic reticulum] | several | - | SGPP1 | -
(No1) | H2O [endoplasmic reticulum] + sphingosine-1-phosphate [endoplasmic reticulum] + 4.6529e-06 prot_O95470 [extracellular] -> ethanolamine-phosphate [endoplasmic reticulum] + H+ [endoplasmic reticulum] + palmitate [endoplasmic reticulum] | several | - | SGPL1 | -
(No1) | ceramide pool [endoplasmic reticulum] + UDP-glucose [endoplasmic reticulum] + 0.10322 prot_Q16739 [extracellular] -> glucosylceramide pool [endoplasmic reticulum] + H+ [endoplasmic reticulum] + UDP [endoplasmic reticulum] | several | - | UGCG | -
(arm) | glucosylceramide pool + UDP-galactose -> pmet_HMR_0765 | endoplasmic reticulum | - | GLT8D1 or B4GALT7 or PIGV or PIGB or POMGNT1 or B4GALT1 or UGGT2 or GALNT7 or B4GALT2 or PIGZ or B4GALT4 or STT3A or UGGT1 or PIGM or OGT or GBGT1 or B3GNT7 or B4GALT5 or B4GALT3 or B3GALNT2 or POGLUT1 or STT3B or MGAT5B or B3GNT2 or POFUT3 or QTGAL or B3GNT4 or B3GNT5 or B3GNT8 or B3GNT3 or B3GALT5 or B3GLCT or ENSG00000189366 or FUT4 or POFUT4 or B3GNT9 | -
(No1) | pmet_HMR_0765 [endoplasmic reticulum] + 5.4616e-08 prot_Q68CQ7 [extracellular] -> H+ [endoplasmic reticulum] + LacCer pool [endoplasmic reticulum] + UDP [endoplasmic reticulum] | several | - | GLT8D1 | -
(No2) | pmet_HMR_0765 [endoplasmic reticulum] + 5.4616e-08 prot_Q9UBV7 [extracellular] -> H+ [endoplasmic reticulum] + LacCer pool [endoplasmic reticulum] + UDP [endoplasmic reticulum] | several | - | B4GALT7 | -
(No3) | pmet_HMR_0765 [endoplasmic reticulum] + 5.4616e-08 prot_Q9NUD9 [extracellular] -> H+ [endoplasmic reticulum] + LacCer pool [endoplasmic reticulum] + UDP [endoplasmic reticulum] | several | - | PIGV | -
(No4) | pmet_HMR_0765 [endoplasmic reticulum] + 5.4616e-08 prot_Q92521 [extracellular] -> H+ [endoplasmic reticulum] + LacCer pool [endoplasmic reticulum] + UDP [endoplasmic reticulum] | several | - | PIGB | -
(No5) | pmet_HMR_0765 [endoplasmic reticulum] + 5.4616e-08 prot_Q8WZA1 [extracellular] -> H+ [endoplasmic reticulum] + LacCer pool [endoplasmic reticulum] + UDP [endoplasmic reticulum] | several | - | POMGNT1 | -
(No6) | 5.4616e-08 prot_P15291 [extracellular] + pmet_HMR_0765 [endoplasmic reticulum] -> H+ [endoplasmic reticulum] + LacCer pool [endoplasmic reticulum] + UDP [endoplasmic reticulum] | several | - | B4GALT1 | -
(No7) | pmet_HMR_0765 [endoplasmic reticulum] + 5.4616e-08 prot_Q9NYU1 [extracellular] -> H+ [endoplasmic reticulum] + LacCer pool [endoplasmic reticulum] + UDP [endoplasmic reticulum] | several | - | UGGT2 | -
(No8) | 5.4616e-08 prot_Q86SF2 [extracellular] + pmet_HMR_0765 [endoplasmic reticulum] -> H+ [endoplasmic reticulum] + LacCer pool [endoplasmic reticulum] + UDP [endoplasmic reticulum] | several | - | GALNT7 | -
(No9) | 5.4616e-08 prot_O60909 [extracellular] + pmet_HMR_0765 [endoplasmic reticulum] -> H+ [endoplasmic reticulum] + LacCer pool [endoplasmic reticulum] + UDP [endoplasmic reticulum] | several | - | B4GALT2 | -
(No10) | pmet_HMR_0765 [endoplasmic reticulum] + 5.4616e-08 prot_Q86VD9 [extracellular] -> H+ [endoplasmic reticulum] + LacCer pool [endoplasmic reticulum] + UDP [endoplasmic reticulum] | several | - | PIGZ | -
(No11) | pmet_HMR_0765 [endoplasmic reticulum] + 7.716e-05 prot_O60513 [extracellular] -> H+ [endoplasmic reticulum] + LacCer pool [endoplasmic reticulum] + UDP [endoplasmic reticulum] | several | - | B4GALT4 | -
(No12) | 0.024172 prot_P46977 [extracellular] + pmet_HMR_0765 [endoplasmic reticulum] -> H+ [endoplasmic reticulum] + LacCer pool [endoplasmic reticulum] + UDP [endoplasmic reticulum] | several | - | STT3A | -
(No13) | pmet_HMR_0765 [endoplasmic reticulum] + 5.4616e-08 prot_Q9NYU2 [extracellular] -> H+ [endoplasmic reticulum] + LacCer pool [endoplasmic reticulum] + UDP [endoplasmic reticulum] | several | - | UGGT1 | -
(No14) | pmet_HMR_0765 [endoplasmic reticulum] + 5.4616e-08 prot_Q9H3S5 [extracellular] -> H+ [endoplasmic reticulum] + LacCer pool [endoplasmic reticulum] + UDP [endoplasmic reticulum] | several | - | PIGM | -
(No15) | pmet_HMR_0765 [endoplasmic reticulum] + 0.00011201 prot_O15294 [extracellular] -> H+ [endoplasmic reticulum] + LacCer pool [endoplasmic reticulum] + UDP [endoplasmic reticulum] | several | - | OGT | -
(No16) | pmet_HMR_0765 [endoplasmic reticulum] + 5.4616e-08 prot_Q8N5D6 [extracellular] -> H+ [endoplasmic reticulum] + LacCer pool [endoplasmic reticulum] + UDP [endoplasmic reticulum] | several | - | GBGT1 | -
(No17) | pmet_HMR_0765 [endoplasmic reticulum] + 5.4616e-08 prot_Q8NFL0 [extracellular] -> H+ [endoplasmic reticulum] + LacCer pool [endoplasmic reticulum] + UDP [endoplasmic reticulum] | several | - | B3GNT7 | -
(No18) | 5.4616e-08 prot_O43286 [extracellular] + pmet_HMR_0765 [endoplasmic reticulum] -> H+ [endoplasmic reticulum] + LacCer pool [endoplasmic reticulum] + UDP [endoplasmic reticulum] | several | - | B4GALT5 | -
(No19) | 5.4616e-08 prot_O60512 [extracellular] + pmet_HMR_0765 [endoplasmic reticulum] -> H+ [endoplasmic reticulum] + LacCer pool [endoplasmic reticulum] + UDP [endoplasmic reticulum] | several | - | B4GALT3 | -
(No20) | pmet_HMR_0765 [endoplasmic reticulum] + 5.4616e-08 prot_Q8NCR0 [extracellular] -> H+ [endoplasmic reticulum] + LacCer pool [endoplasmic reticulum] + UDP [endoplasmic reticulum] | several | - | B3GALNT2 | -
(No21) | pmet_HMR_0765 [endoplasmic reticulum] + 0.0076523 prot_Q8NBL1 [extracellular] -> H+ [endoplasmic reticulum] + LacCer pool [endoplasmic reticulum] + UDP [endoplasmic reticulum] | several | - | POGLUT1 | -
(No22) | 0.024172 prot_Q8TCJ2 [extracellular] + pmet_HMR_0765 [endoplasmic reticulum] -> H+ [endoplasmic reticulum] + LacCer pool [endoplasmic reticulum] + UDP [endoplasmic reticulum] | several | - | STT3B | -
(No23) | pmet_HMR_0765 [endoplasmic reticulum] + 1.3774e-06 prot_Q3V5L5 [extracellular] -> H+ [endoplasmic reticulum] + LacCer pool [endoplasmic reticulum] + UDP [endoplasmic reticulum] | several | - | MGAT5B | -
(No24) | pmet_HMR_0765 [endoplasmic reticulum] + 0.0015694 prot_Q9NY97 [extracellular] -> H+ [endoplasmic reticulum] + LacCer pool [endoplasmic reticulum] + UDP [endoplasmic reticulum] | several | - | B3GNT2 | -
(No25) | pmet_HMR_0765 [endoplasmic reticulum] + 5.4616e-08 prot_Q6P4F1 [extracellular] -> H+ [endoplasmic reticulum] + LacCer pool [endoplasmic reticulum] + UDP [endoplasmic reticulum] | several | - | POFUT3 | -
(No26) | pmet_HMR_0765 [endoplasmic reticulum] + 5.4616e-08 prot_Q67FW5 [extracellular] -> H+ [endoplasmic reticulum] + LacCer pool [endoplasmic reticulum] + UDP [endoplasmic reticulum] | several | - | QTGAL | -
(No27) | pmet_HMR_0765 [endoplasmic reticulum] + 0.0015694 prot_Q9C0J1 [extracellular] -> H+ [endoplasmic reticulum] + LacCer pool [endoplasmic reticulum] + UDP [endoplasmic reticulum] | several | - | B3GNT4 | -
(No28) | pmet_HMR_0765 [endoplasmic reticulum] + 5.4616e-08 prot_Q9BYG0 [extracellular] -> H+ [endoplasmic reticulum] + LacCer pool [endoplasmic reticulum] + UDP [endoplasmic reticulum] | several | - | B3GNT5 | -
(No29) | pmet_HMR_0765 [endoplasmic reticulum] + 5.4616e-08 prot_Q7Z7M8 [extracellular] -> H+ [endoplasmic reticulum] + LacCer pool [endoplasmic reticulum] + UDP [endoplasmic reticulum] | several | - | B3GNT8 | -
(No30) | pmet_HMR_0765 [endoplasmic reticulum] + 0.0015694 prot_Q9Y2A9 [extracellular] -> H+ [endoplasmic reticulum] + LacCer pool [endoplasmic reticulum] + UDP [endoplasmic reticulum] | several | - | B3GNT3 | -
(No31) | pmet_HMR_0765 [endoplasmic reticulum] + 5.4616e-08 prot_Q9Y2C3 [extracellular] -> H+ [endoplasmic reticulum] + LacCer pool [endoplasmic reticulum] + UDP [endoplasmic reticulum] | several | - | B3GALT5 | -
(No32) | pmet_HMR_0765 [endoplasmic reticulum] + 5.4616e-08 prot_Q6Y288 [extracellular] -> H+ [endoplasmic reticulum] + LacCer pool [endoplasmic reticulum] + UDP [endoplasmic reticulum] | several | - | B3GLCT | -
(No33) | pmet_HMR_0765 [endoplasmic reticulum] + 5.4616e-08 prot_Q6GMV1 [extracellular] -> H+ [endoplasmic reticulum] + LacCer pool [endoplasmic reticulum] + UDP [endoplasmic reticulum] | several | - | ENSG00000189366 | -
(No34) | pmet_HMR_0765 [endoplasmic reticulum] + 5.4616e-08 prot_P22083 [extracellular] -> H+ [endoplasmic reticulum] + LacCer pool [endoplasmic reticulum] + UDP [endoplasmic reticulum] | several | - | FUT4 | -
(No35) | pmet_HMR_0765 [endoplasmic reticulum] + 5.4616e-08 prot_Q495W5 [extracellular] -> H+ [endoplasmic reticulum] + LacCer pool [endoplasmic reticulum] + UDP [endoplasmic reticulum] | several | - | POFUT4 | -
(No36) | pmet_HMR_0765 [endoplasmic reticulum] + 5.4616e-08 prot_Q6UX72 [extracellular] -> H+ [endoplasmic reticulum] + LacCer pool [endoplasmic reticulum] + UDP [endoplasmic reticulum] | several | - | B3GNT9 | -
Beta-1, 4 N-Acetylgalactosaminyltransferase (No1) | UDP-N-acetyl-D-galactosamine [Golgi apparatus] + Galactosyl Glucosyl Ceramide [Golgi apparatus] + 3.0418e-08 prot_Q00973 [extracellular] -> GA2 [Golgi apparatus] + H+ [Golgi apparatus] + UDP [Golgi apparatus] | several | - | B4GALNT1 | -
Alkaline Ceramidase 1 (Acer1) Or Alkaline Ceramidase 3 (Acer3) (No1) | ceramide pool [endoplasmic reticulum] + H2O [endoplasmic reticulum] + 1.6614e-07 prot_Q9NUN7 [extracellular] -> sphingosine [endoplasmic reticulum] + R Total [endoplasmic reticulum] | several | - | ACER3 | -
Alkaline Ceramidase 2 (Acer2) Or Alkaline Ceramidase 3 (Acer3) (No1) | H2O [Golgi apparatus] + dihydroceramide pool [Golgi apparatus] + 1.6614e-07 prot_Q9NUN7 [extracellular] -> R Total [Golgi apparatus] + sphinganine [Golgi apparatus] | several | - | ACER3 | -
Beta-Galactosidase, Lysosomal (arm) | H2O + Ganglioside Gm1 -> pmet_BGAL1l | lysosome | - | CTSA or GALNS or GLB1 or GM2A or PSAP or NEU1 | -
Beta-Galactosidase, Lysosomal (No1) | 1.5632e-07 prot_P10619 [extracellular] + pmet_BGAL1l [lysosome] -> galactose [lysosome] + N-Acetyl-Beta-D-Galactosaminyl-(1->4)-[Alpha-N-Acetylneuraminosyl-(2->3)]-Beta-D-Galactosyl-Beta-D-Glucosyl-(1<->1)-Ceramide Anion [lysosome] | several | - | CTSA | -
Hexosaminidase A, Lysosomal (No1) | H2O [lysosome] + N-Acetyl-Beta-D-Galactosaminyl-(1->4)-[Alpha-N-Acetylneuraminosyl-(2->3)]-Beta-D-Galactosyl-Beta-D-Glucosyl-(1<->1)-Ceramide Anion [lysosome] + 2.0032e-07 prot_P07686 [extracellular] + 2.0032e-07 prot_P06865 [extracellular] + 2.0032e-07 prot_P17900 [extracellular] -> GM3 [lysosome] + N-acetylgalactosamine [lysosome] | several | - | HEXB and GM2A and HEXA | -
Sialidase, Lysosomal (Neu1) (No1) | GM3 [lysosome] + H2O [lysosome] + 1.5632e-07 prot_P16278 [extracellular] + 1.5632e-07 prot_P10619 [extracellular] + 1.5632e-07 prot_Q99519 [extracellular] + 1.5632e-07 prot_P34059 [extracellular] -> N-acetylneuraminate [lysosome] + Galactosyl Glucosyl Ceramide [lysosome] | several | - | CTSA and GALNS and GLB1 and NEU1 | -
Beta-Galactosidase, Lysosomal (No2) | 5.1824e-05 prot_P34059 [extracellular] + pmet_BGAL1l [lysosome] -> galactose [lysosome] + N-Acetyl-Beta-D-Galactosaminyl-(1->4)-[Alpha-N-Acetylneuraminosyl-(2->3)]-Beta-D-Galactosyl-Beta-D-Glucosyl-(1<->1)-Ceramide Anion [lysosome] | several | - | GALNS | -
Beta-Galactosidase, Lysosomal (No3) | 1.9069e-06 prot_P16278 [extracellular] + pmet_BGAL1l [lysosome] -> galactose [lysosome] + N-Acetyl-Beta-D-Galactosaminyl-(1->4)-[Alpha-N-Acetylneuraminosyl-(2->3)]-Beta-D-Galactosyl-Beta-D-Glucosyl-(1<->1)-Ceramide Anion [lysosome] | several | - | GLB1 | -
Beta-Galactosidase, Lysosomal (No4) | pmet_BGAL1l [lysosome] + 1.5632e-07 prot_P17900 [extracellular] -> galactose [lysosome] + N-Acetyl-Beta-D-Galactosaminyl-(1->4)-[Alpha-N-Acetylneuraminosyl-(2->3)]-Beta-D-Galactosyl-Beta-D-Glucosyl-(1<->1)-Ceramide Anion [lysosome] | several | - | GM2A | -
Beta-Galactosidase, Lysosomal (No5) | pmet_BGAL1l [lysosome] + 1.5632e-07 prot_P07602 [extracellular] -> galactose [lysosome] + N-Acetyl-Beta-D-Galactosaminyl-(1->4)-[Alpha-N-Acetylneuraminosyl-(2->3)]-Beta-D-Galactosyl-Beta-D-Glucosyl-(1<->1)-Ceramide Anion [lysosome] | several | - | PSAP | -
Beta-Galactosidase, Lysosomal (No6) | 1.2077e-05 prot_Q99519 [extracellular] + pmet_BGAL1l [lysosome] -> galactose [lysosome] + N-Acetyl-Beta-D-Galactosaminyl-(1->4)-[Alpha-N-Acetylneuraminosyl-(2->3)]-Beta-D-Galactosyl-Beta-D-Glucosyl-(1<->1)-Ceramide Anion [lysosome] | several | - | NEU1 | -
Beta-Galactosidase, Lysosomal (arm) | H2O + GA1 -> pmet_BGAL2l | lysosome | - | CTSA or GALNS or GLB1 or GM2A or PSAP or NEU1 | -
Beta-Galactosidase, Lysosomal (No1) | 1.5632e-07 prot_P10619 [extracellular] + pmet_BGAL2l [lysosome] -> galactose [lysosome] + GA2 [lysosome] | several | - | CTSA | -
Hexosaminidase A;Lysosomal Or Hexosaminidase B;Lysosomal (arm) | H2O + GA2 -> pmet_HEXAHBl | lysosome | - | (HEXB and GM2A and HEXA) or (HEXB and GM2A) | -
Hexosaminidase A;Lysosomal Or Hexosaminidase B;Lysosomal (No1) | 2.0032e-07 prot_P07686 [extracellular] + 2.0032e-07 prot_P06865 [extracellular] + 2.0032e-07 prot_P17900 [extracellular] + pmet_HEXAHBl [lysosome] -> N-acetylgalactosamine [lysosome] + Galactosyl Glucosyl Ceramide [lysosome] | several | - | HEXB and GM2A and HEXA | -
Hexosaminidase A;Lysosomal Or Hexosaminidase B;Lysosomal (No2) | 2.0032e-07 prot_P07686 [extracellular] + 2.0032e-07 prot_P17900 [extracellular] + pmet_HEXAHBl [lysosome] -> N-acetylgalactosamine [lysosome] + Galactosyl Glucosyl Ceramide [lysosome] | several | - | HEXB and GM2A | -
Beta-Galactosidase, Lysosomal (No2) | 5.1824e-05 prot_P34059 [extracellular] + pmet_BGAL2l [lysosome] -> galactose [lysosome] + GA2 [lysosome] | several | - | GALNS | -
Beta-Galactosidase, Lysosomal (No3) | 1.9069e-06 prot_P16278 [extracellular] + pmet_BGAL2l [lysosome] -> galactose [lysosome] + GA2 [lysosome] | several | - | GLB1 | -
Beta-Galactosidase, Lysosomal (No4) | 1.5632e-07 prot_P17900 [extracellular] + pmet_BGAL2l [lysosome] -> galactose [lysosome] + GA2 [lysosome] | several | - | GM2A | -
Beta-Galactosidase, Lysosomal (No5) | 1.5632e-07 prot_P07602 [extracellular] + pmet_BGAL2l [lysosome] -> galactose [lysosome] + GA2 [lysosome] | several | - | PSAP | -
Beta-Galactosidase, Lysosomal (No6) | 1.2077e-05 prot_Q99519 [extracellular] + pmet_BGAL2l [lysosome] -> galactose [lysosome] + GA2 [lysosome] | several | - | NEU1 | -
Beta-Galactosidase, Lysosomal (No1) | H2O [lysosome] + GD1b [lysosome] + 1.9069e-06 prot_P16278 [extracellular] -> galactose [lysosome] + GD2 [lysosome] | several | - | GLB1 | -
Hexosaminidase A, Lysosomal (No1) | H2O [lysosome] + GD2 [lysosome] + 2.0032e-07 prot_P07686 [extracellular] + 2.0032e-07 prot_P06865 [extracellular] -> N-acetylgalactosamine [lysosome] + GD3 [lysosome] | several | - | HEXB and HEXA | -
Alpha-Galactosidase, Lysosomal (No1) | globotriaosylceramide [lysosome] + H2O [lysosome] + 2.7778e-11 prot_P06280 [extracellular] + 2.7778e-11 prot_P07602 [extracellular] -> galactose [lysosome] + Galactosyl Glucosyl Ceramide [lysosome] | several | - | GLA and PSAP | -
Sialidase, Plasma Membrane (Neu3) (No1) | H2O + GD1a + 1.2077e-05 prot_Q9UQ49 -> N-acetylneuraminate + Ganglioside Gm1 | extracellular | - | NEU3 | -
Sialidase, Plasma Membrane (Neu3) (No1) | H2O + GD3 + 1.2077e-05 prot_Q9UQ49 -> N-acetylneuraminate + GM3 | extracellular | - | NEU3 | -
Sialidase, Plasma Membrane (Neu3) (No1) | H2O + GM3 + 1.2077e-05 prot_Q9UQ49 -> N-acetylneuraminate + Galactosyl Glucosyl Ceramide | extracellular | - | NEU3 | -
Beta-Galactosidase, Plasma Membrane (No1) | H2O + Galactosyl Glucosyl Ceramide + 1.9069e-06 prot_P16278 -> galactose + glucosylceramide pool | extracellular | - | GLB1 | -
(arm) | galactose + glucosylceramide pool -> pmet_HMR_0766 | extracellular | - | GLB1L or GLB1 | -
(No1) | pmet_HMR_0766 + 6.2704e-07 prot_Q6UWU2 -> H2O + LacCer pool | extracellular | - | GLB1L | -
(No2) | 1.9069e-06 prot_P16278 + pmet_HMR_0766 -> H2O + LacCer pool | extracellular | - | GLB1 | -
Beta-Glucosidase, Plasma Membrane (Gba2) (No1) | glucosylceramide pool + H2O + 7.9365e-06 prot_Q9HCG7 -> glucose + ceramide pool | extracellular | - | GBA2 | -
Sphingomyelin Synthase 2 (No1) | PC-LD pool + ceramide pool + 0.00017921 prot_Q8NHU3 -> 1,2-diacylglycerol-LD-TAG pool + SM pool | extracellular | - | SGMS2 | -
Sialidase, Plasma Membrane (Neu3) (No1) | GQ1b + H2O + 1.2077e-05 prot_Q9UQ49 -> N-acetylneuraminate + GT1b | extracellular | - | NEU3 | -
Sialidase, Plasma Membrane (Neu3) (No1) | H2O + GT1b + 1.2077e-05 prot_Q9UQ49 -> N-acetylneuraminate + GD1b | extracellular | - | NEU3 | -
Sialidase, Plasma Membrane (Neu3) (No1) | H2O + GD1b + 1.2077e-05 prot_Q9UQ49 -> N-acetylneuraminate + Ganglioside Gm1 | extracellular | - | NEU3 | -
Sialidase, Plasma Membrane (Neu3) (No1) | H2O + GD2 + 1.2077e-05 prot_Q9UQ49 -> N-acetylneuraminate + N-Acetyl-Beta-D-Galactosaminyl-(1->4)-[Alpha-N-Acetylneuraminosyl-(2->3)]-Beta-D-Galactosyl-Beta-D-Glucosyl-(1<->1)-Ceramide Anion | extracellular | - | NEU3 | -
Hexosaminidase A, Plasma Membrane (No1) | H2O + N-Acetyl-Beta-D-Galactosaminyl-(1->4)-[Alpha-N-Acetylneuraminosyl-(2->3)]-Beta-D-Galactosyl-Beta-D-Glucosyl-(1<->1)-Ceramide Anion + 2.0032e-07 prot_P07686 + 2.0032e-07 prot_P06865 + 2.0032e-07 prot_P17900 -> N-acetylgalactosamine + GM3 | extracellular | - | HEXB and GM2A and HEXA | -
Sialidase, Plasma Membrane (Neu3) (No1) | H2O + GM1b + 1.2077e-05 prot_Q9UQ49 -> N-acetylneuraminate + GA1 | extracellular | - | NEU3 | -